Vitamin B12 metabolism in Enterobacter lignolyticus G5
Subsystem of AGORA2 Enterobacter lignolyticus G5, a genome-scale metabolic model of Enterobacter lignolyticus G5, version 2.01. It holds 26 reactions and 20 genes.

- ATP + Cobinamide + H+ ⇌ Adenosyl cobinamide + triphosphate(5-) in the cytosol. Cobinamide adenyltransferase (EC 2.5.1.17), encoded by AO703_RS13355 or AO703_RS09680. MetaNetX MNXR81868.
- Adenosyl cobinamide + ATP → Adenosyl cobinamide phosphate + ADP + H+ in the cytosol. Adenosyl cobinamide kinase (EC 2.7.1.156), encoded by AO703_RS13085. MetaNetX MNXR81559.
- Adenosyl cobinamide phosphate + GTP + H+ → Adenosine-GDP-cobinamide + Diphosphate in the cytosol. Adenosyl cobinamide phosphate guanyltransferase (EC 2.7.1.156), encoded by AO703_RS13085. MetaNetX MNXR356.
- Adenosine-GDP-cobinamide + N1-(alpha-D-ribosyl)-5,6-dimethylbenzimidazole → Adenosylcobalamin + GMP + H+ in the cytosol. Adenosylcobalamin 5-phosphate synthase (EC 3.1.3.73), encoded by AO703_RS13080. MetaNetX MNXR81563.
- Adenosyl cobinamide + GTP → Adenosyl cobinamide phosphate + GDP + H+ in the cytosol. Adenosyl cobinamide kinase (GTP) (EC 2.7.1.156), encoded by AO703_RS13085. MetaNetX MNXR85460.
- 2 Cob(I)alamin + H+ + NAD+ ⇌ 2 Cob(II)alamin + NADH in the cytosol. NADH cobIIalamin oxidoreductase (EC 1.16.1.4), encoded by AO703_RS13265. MetaNetX MNXR84736.
- cobalt-precorrin 8 ⇌ Cobyrinate in the cytosol. precorrin-8X methylmutase (EC 5.4.1.2), encoded by AO703_RS13160. MetaNetX MNXR82041.
- 2 S-Adenosyl-L-methionine + Coproporphyrinogen III → 2 CO2 + 2 5-Deoxyadenosine + 2 L-methionine + Protoporphyrinogen IX in the cytosol. Oxygen Independent coproporphyrinogen-III oxidase (EC 1.3.99.22), encoded by AO703_RS21805. MetaNetX MNXR1273.
- 3 Fumarate + Protoporphyrinogen IX → Protoporphyrin + 3 Succinate in the cytosol. protoporphyrinogen oxidase (anaerobic) (EC 1.3.3.4), encoded by AO703_RS00950. MetaNetX MNXR69778.
- ATP + Cob(I)yrinate a,c diamide + H+ → Adenosyl cobyrinate diamide + triphosphate(5-) in the cytosol. cob(I)yrinic acid a,c-diamide adenosyltransferase (EC 2.5.1.17), encoded by AO703_RS13355 or AO703_RS09680. MetaNetX MNXR82082.
- Adenosyl cobyrinate diamide + 4 ATP + 4 L-glutamine + 4 H2O → adenosyl-cobyric acid + 4 ADP + 4 L-glutamate + 4 H+ + 4 phosphate in the cytosol. adenosylcobyric acid synthase (glutamine-hydrolysing) (EC 6.3.5.10), encoded by AO703_RS13090. MetaNetX MNXR81554.
- adenosyl-cobyric acid + 1-Aminopropan-2-ol + ATP → Adenosyl cobinamide + ADP + H+ + phosphate in the cytosol. adenosylcobinamide-phosphate synthase (EC 6.3.1.10), encoded by AO703_RS13165. MetaNetX MNXR81553.
- adenosyl-cobyric acid + D-1-Aminopropan-2-ol O-phosphate + ATP → Adenosyl cobinamide phosphate + ADP + H+ + phosphate in the cytosol. adenosylcobinamide-phosphate synthase (EC 6.3.1.10), encoded by AO703_RS13165. MetaNetX MNXR469.
- S-Adenosyl-L-methionine + Precorrin 3B → S-Adenosyl-L-homocysteine + 3 H+ + Precorrin 4 in the cytosol. precorrin-3B C17-methyltransferase (EC 2.1.1.131), encoded by AO703_RS13130. MetaNetX MNXR4114.
- S-Adenosyl-L-methionine + Precorrin 1 ⇌ S-Adenosyl-L-homocysteine + dihydrosirohydrochlorin in the cytosol. S adenosyl L methionine precorrin 1 C methyltransferase, encoded by AO703_RS13295 or AO703_RS19680 or AO703_RS16845 or AO703_RS13305. MetaNetX MNXR6043.
- S-Adenosyl-L-methionine + Uroporphyrinogen III ⇌ S-Adenosyl-L-homocysteine + H+ + Precorrin 1 in the cytosol. S adenosyl L methionine uroporphyrinogen III C methyltransferase, encoded by AO703_RS19680 or AO703_RS13295 or AO703_RS16845 or AO703_RS13305. MetaNetX MNXR5475.
- S-Adenosyl-L-methionine + dihydrosirohydrochlorin → S-Adenosyl-L-homocysteine + H+ + Precorrin 3 A in the cytosol. precorrin-2 C20-methyltransferase (EC 2.1.1.130), encoded by AO703_RS13115. MetaNetX MNXR4115.
- S-Adenosyl-L-methionine + Precorrin 4 → S-Adenosyl-L-homocysteine + H+ + Precorrin 5 in the cytosol. precorrin-4 C11-methyltransferase (EC 2.1.1.133), encoded by AO703_RS13140. MetaNetX MNXR4113.
- H+ + Precorrin 8 → Hydrogenobyrinate in the cytosol. precorrin-8X methylmutase (EC 5.4.1.2), encoded by AO703_RS13160. MetaNetX MNXR83577.
- N1-(5-Phospho-alpha-D-ribosyl)-5,6-dimethylbenzimidazole + H2O → phosphate + N1-(alpha-D-ribosyl)-5,6-dimethylbenzimidazole in the cytosol. alpha-ribazole 5-phosphate phosphatase (EC 3.1.3.-), encoded by AO703_RS13075. MetaNetX MNXR4671.
- Co2+ + sirohydrochlorin → cobalt-precorrin 2 + H+ in the cytosol. sirohydrochlorin cobaltochelatase, irreversible (EC 4.99.1.3), encoded by AO703_RS13120. MetaNetX MNXR85382.
- S-Adenosyl-L-methionine + cobalt-precorrin 2 → S-Adenosyl-L-homocysteine + cobalt-precorrin 3 + H+ in the cytosol. precorrin-2 C20-methyltransferase (EC 2.1.1.130), encoded by AO703_RS13115. MetaNetX MNXR82029.
- S-Adenosyl-L-methionine + cobalt-precorrin 3 → S-Adenosyl-L-homocysteine + cobalt-precorrin 4 in the cytosol. precorrin-3B C17-methyltransferase (EC 2.1.1.131), encoded by AO703_RS13130. MetaNetX MNXR68567.
- S-Adenosyl-L-methionine + cobalt-precorrin 4 → S-Adenosyl-L-homocysteine + cobalt-precorrin 5 + H+ in the cytosol. precorrin-4 C11-methyltransferase (EC 2.1.1.133), encoded by AO703_RS13140. MetaNetX MNXR68568.
- Fe2+ + sirohydrochlorin → 3 H+ + Siroheme in the cytosol. sirohydrochlorin ferrochelatase (EC 2.1.1.107, 1.3.1.76, 4.99.1.4), encoded by AO703_RS13295 or AO703_RS19680 or AO703_RS13120 or AO703_RS16845. MetaNetX MNXR69900.
- H+ + L-Threonine O-3-phosphate → D-1-Aminopropan-2-ol O-phosphate + CO2 in the cytosol. threonine-phosphate decarboxylase (EC 4.1.1.81), encoded by AO703_RS13300. MetaNetX MNXR5061.